888817.3 (emmamglass/ProbioticsAndWomensHealth): Drug metabolism - other enzymes
Organism: Streptococcus sanguinis SK405
9 reactions and 14 genes.
The model file names no subsystems; reactions are grouped by the subsystem or pathway that their identifiers have in BiGG, VMH, KEGG or MetaCyc, so a group may be only a fragment of its pathway.
Gene identifiers with a prefix, such as ssa:SSA_1037, appear to be sequence matches in KEGG and can belong to other species.

1. 5'-deoxy-5-fluorocytidine aminohydrolase (rxn11749_c), EC 3.5.4.5
   5'-Deoxy-5-fluorocytidine + H2O + H+ <=> Doxifluridine + NH3  (cytosol)
   Genes: ssa:SSA_1037 or sagp:V193_04415 or fpr:FP2_09840

2. 5-fluorouridine:phosphate alpha-D-ribosyltransferase (rxn11757_c), EC 2.4.2.3
   5-FU + Ribose 1-phosphate => 5-Fluorouridine + Phosphate  (cytosol)
   Genes: psyt:DSAG12_03462

3. ATP:5-fluorouridine 5'-phosphotransferase (rxn11760_c), EC 2.7.1.48
   5-Fluorouridine + ATP <=> 5-Fluorouridine monophosphate + ADP + H+  (cytosol)
   Genes: ssa:SSA_0966 or ssa:SSA_0105

4. ATP:5-fluorodeoxyuridine 5'-phosphotransferase (rxn11761_c), EC 2.7.1.21
   Floxuridine + ATP <=> 5-Fluorodeoxyuridine monophosphate + ADP + H+  (cytosol)
   Genes: ssa:SSA_1151

5. 6-Methylthiopurine 5'-Monophosphate Ribonucleotide:Diphosphate Phospho-D-Ribosyltransferase (rxn11766_c), EC 2.4.2.8
   6-Methylmercaptopurine + PRPP <=> 6-Methylthioinosine-5'-monophosphate + PPi + H+  (cytosol)
   Genes: ssa:SSA_0014

6. 6-Thioinosine 5'-Monophosphate:Diphosphate Phospho-D-Ribosyltransferase (rxn11765_c), EC 2.4.2.8
   Mercaptopurine + PRPP <=> 6-Thioinosine 5'-monophosphate + PPi + H+  (cytosol)
   Genes: ssa:SSA_0014

7. 6-thioinosine 5'-monophosphate:NAD+ oxidoreductase (rxn11768_c), EC 1.1.1.205
   6-Thioinosine 5'-monophosphate + H2O + NAD <=> 6-Thioxanthine 5'-monophosphate + NADH + H+  (cytosol)
   Genes: mtt:Ftrac_2373 or acf:AciM339_0729 or pru:PRU_0032 or halp:DOS48_04445 or ssa:SSA_2374

8. 6-Thioxanthine 5'-Monophosphate:L-Glutamine Amido-Ligase (Amp-Forming) (rxn11772_c), EC 6.3.5.2
   H2O + ATP + L-Glutamine + 6-Thioxanthine 5'-monophosphate <=> 6-Thioguanosine monophosphate + PPi + AMP + L-Glutamate + 3 H+  (cytosol)
   Genes: ssa:SSA_1163

9. 6-Thioguanosine Monophosphate:Diphosphate Phospho-D-Ribosyltransferase (rxn11773_c), EC 2.4.2.8
   Thioguanine + PRPP <=> PPi + H+ + 6-Thioguanosine monophosphate  (cytosol)
   Genes: ssa:SSA_0014

Genes: ssa:SSA_1037, sagp:V193_04415, fpr:FP2_09840, ssa:SSA_0966, ssa:SSA_0105, psyt:DSAG12_03462, mtt:Ftrac_2373, acf:AciM339_0729, pru:PRU_0032, halp:DOS48_04445, ssa:SSA_2374, ssa:SSA_1163, ssa:SSA_1151, ssa:SSA_0014